Pathway: DNA replication - Francisella philomiragia O#319-067
KEGG pathway fpx03030
Organism: Francisella philomiragia O#319-067 (Prokaryotes > Bacteria > other Gammaproteobacteria > Francisella)
Projected from a reference pathway through KEGG orthologs, so not all of it need apply to this organism.
Class: Genetic Information Processing > Replication and repair

## Genes
  dnaQ (KU46_1668): DNA polymerase III, epsilon subunit [K02342; EC 2.7.7.7]
  dnaE (KU46_1026): DNA polymerase III, alpha subunit [K02337; EC 2.7.7.7]
  dnaX (KU46_691): DNA polymerase III, subunit gamma and tau [K02343; EC 2.7.7.7]
  KU46_1091: hypothetical protein [K02341; EC 2.7.7.7]
  holA (KU46_700): DNA polymerase III, delta subunit [K02340; EC 2.7.7.7]
  KU46_734: DNA polymerase III chi subunit, HolC family protein [K02339; EC 2.7.7.7]
  dnaN (KU46_493): DNA polymerase III, beta subunit [K02338; EC 2.7.7.7]
  dnaB (KU46_1610): replicative DNA helicase [K02314; EC 5.6.2.3]
  dnaG (KU46_1594): DNA primase [K02316; EC 2.7.7.101]
  ssb (KU46_645): single-stranded DNA-binding family protein [K03111]
  KU46_1783: RNase H family protein [K03469; EC 3.1.26.4]
  KU46_1920: ribonuclease HII family protein [K03470; EC 3.1.26.4]
  polA (KU46_310): DNA polymerase I [K02335; EC 2.7.7.7]
  ligA (KU46_1979): DNA ligase, NAD-dependent [K01972; EC 6.5.1.2]
